Cardiolipin Biosynthesis CL(8:0/10:0/16:0/i-18:0) (SMP0667224)

Organism: Rattus norvegicus
Category: Metabolite Pathway / Metabolic
Propagated by homology from SMP0226311

Summary:
Cardiolipin (CL) is an important component of the inner mitochondrial membrane where it constitutes about 20% of the total lipid composition. It is essential for the optimal function of numerous enzymes that are involved in mitochondrial energy metabolism (Wikipedia). Cardiolipin biosynthesis occurs mainly in the mitochondria, but there also exists an alternative synthesis route for CDP-diacylglycerol that takes place in the endoplasmic reticulum. This second route may supplement this pathway. All membrane-localized enzymes are coloured dark green in the image. First, dihydroxyacetone phosphate (or glycerone phosphate) from glycolysis is used by the cytosolic enzyme glycerol-3-phosphate dehydrogenase [NAD(+)] to synthesize sn-glycerol 3-phosphate. Second, the mitochondrial outer membrane enzyme glycerol-3-phosphate acyltransferase esterifies an acyl-group to the sn-1 position of sn-glycerol 3-phosphate to form 1-acyl-sn-glycerol 3-phosphate (lysophosphatidic acid or LPA). Third, the enzyme 1-acyl-sn-glycerol-3-phosphate acyltransferase converts LPA into phosphatidic acid (PA or 1,2-diacyl-sn-glycerol 3-phosphate) by esterifying an acyl-group to the sn-2 position of the glycerol backbone. PA is then transferred to the inner mitochondrial membrane to continue cardiolipin synthesis. Fourth, magnesium-dependent phosphatidate cytidylyltransferase catalyzes the conversion of PA into CDP-diacylglycerol. Fifth, CDP-diacylglycerol--glycerol-3-phosphate 3-phosphatidyltransferase synthesizes phosphatidylglycerophosphate (PGP). Sixth, phosphatidylglycerophosphatase and protein-tyrosine phosphatase dephosphorylates PGP to form phosphatidylglycerol (PG). Last, cardiolipin synthase catalyzes the synthesis of cardiolipin by transferring a phosphatidyl group from a second CDP-diacylglycerol to PG. It requires a divalent metal cation cofactor.

References:
PMID 15057822, PMID 22673903, PMID 15489334, PMID 15632090